One subsystem of KBase model GCF_000007045.1, a genome-scale metabolic model of Streptococcus pneumoniae R6: 9 reactions.
The model file names no subsystems; reactions are grouped by the subsystem or pathway that their identifiers have in BiGG, VMH, KEGG or MetaCyc, so a group may be only a fragment of its pathway.

1. 1-(5-phospho-D-ribosyl)-ATP:diphosphate phospho-alpha-D-ribosyl-transferase, EC 2.4.2.17
   ATP + PRPP -> PPi + H+ + Phosphoribosyl-ATP  (cytosol)
   KEGG R01071

2. Phosphoribosyl-ATP pyrophosphohydrolase, EC 3.6.1.31
   H2O + Phosphoribosyl-ATP -> PPi + 2 H+ + Phosphoribosyl-AMP  (cytosol)
   KEGG R04035

3. 1-(5-phospho-D-ribosyl)-AMP 1,6-hydrolase, EC 3.5.4.19
   H2O + Phosphoribosyl-AMP -> phosphoribosylformiminoaicar-phosphate  (cytosol)
   KEGG R04037

4. N-(5'-Phospho-D-ribosylformimino)-5-amino-1- (5''-phospho-D-ribosyl)-4-imidazolecarboxamide ketol-isomerase, EC 5.3.1.16
   H+ + phosphoribosylformiminoaicar-phosphate -> phosphoribulosylformimino-AICAR-phosphate  (cytosol)
   KEGG R04640

5. Imidazole-glycerol-3-phosphate synthase, EC 2.4.2.-, 4.1.3.-, 4.3.2.10
   L-Glutamine + phosphoribulosylformimino-AICAR-phosphate -> L-Glutamate + 2 H+ + D-erythro-imidazol-glycerol-phosphate + AICAR  (cytosol)
   KEGG R04558

6. 5-Amino-2-oxopentanoate:2-oxoglutarate aminotransferase, EC 2.6.1.9
   L-Glutamate + imidazole acetol-phosphate -> 2-Oxoglutarate + L-histidinol-phosphate  (cytosol)
   KEGG R03243

7. L-Histidinol-phosphate phosphohydrolase, EC 3.1.3.15
   H2O + L-histidinol-phosphate -> Phosphate + L-Histidinol  (cytosol)
   KEGG R03013

8. L-Histidinol:NAD+ oxidoreductase, EC 1.1.1.23
   H2O + 2 NAD + L-Histidinol -> 2 NADH + 3 H+ + L-Histidine  (cytosol)
   KEGG R01158

9. D-erythro-1-(Imidazol-4-yl)glycerol 3-phosphate hydro-lyase, EC 4.2.1.19
   D-erythro-imidazol-glycerol-phosphate -> H2O + imidazole acetol-phosphate  (cytosol)
   KEGG R03457

Subsystem: Histidine metabolism